Glycolysis / Gluconeogenesis in Clostridium clariflavum DSM 19732
Subsystem of EMBL GEMs Clostridium clariflavum DSM 19732, a genome-scale metabolic model of Clostridium clariflavum DSM 19732. It holds 17 reactions and 27 genes.
The model file names no subsystems; reactions are grouped by the subsystem or pathway that their identifiers have in BiGG, VMH, KEGG or MetaCyc, so a group may be only a fragment of its pathway.

- D-Glycerate 2-phosphate ⇌ H2O + Phosphoenolpyruvate in the cytosol. Enolase (EC 4.2.1.11), encoded by WP_014254471.1.
- ADP + H+ + Phosphoenolpyruvate → ATP + Pyruvate in the cytosol. Pyruvate kinase (EC 2.7.1.40), encoded by WP_014254383.1.
- L-Lactate + NAD+ ⇌ H+ + NADH + Pyruvate in the cytosol. L-lactate dehydrogenase (EC 1.1.1.27), encoded by WP_014254712.1.
- CoA + Pyruvate + 2 Oxidized ferredoxin → Acetyl-CoA + CO2 + H+ + 2 Reduced ferredoxin in the cytosol. Pyruvate-ferredoxin oxidoreductase (EC 1.2.7.1, 1.2.7.11), no gene assigned.
- GTP + Oxaloacetate → CO2 + GDP + Phosphoenolpyruvate in the cytosol. PEPCK re (EC 4.1.1.32), encoded by WP_014254287.1.
- D-Glycerate 2-phosphate ⇌ 3-Phospho-D-glycerate in the cytosol. Phosphoglycerate mutase (EC 5.4.2.12), encoded by WP_014254445.1 or WP_014255046.1 or WP_014255430.1 or WP_014255722.1 or WP_014256940.1.
- 3-Phospho-D-glycerate + ATP ⇌ 3-Phospho-D-glyceroyl phosphate + ADP in the cytosol. Phosphoglycerate kinase (EC 2.7.2.3), encoded by WP_014254443.1.
- Glyceraldehyde 3-phosphate + NAD+ + Phosphate ⇌ 3-Phospho-D-glyceroyl phosphate + H+ + NADH in the cytosol. Glyceraldehyde-3-phosphate dehydrogenase (EC 1.2.1.59), encoded by WP_014254442.1.
- D-Fructose 1,6-bisphosphate ⇌ Dihydroxyacetone phosphate + Glyceraldehyde 3-phosphate in the cytosol. Fructose-bisphosphate aldolase (EC 4.1.2.13), encoded by WP_014256178.1.
- Dihydroxyacetone phosphate ⇌ Glyceraldehyde 3-phosphate in the cytosol. Triose-phosphate isomerase (EC 5.3.1.1), encoded by WP_014254443.1 or WP_014254444.1.
- D-Glucose 6-phosphate + H2O → D-Glucose + Phosphate in the cytosol. Glucose-6-phosphate phosphatase (EC 3.1.3.9), encoded by WP_014256381.1.
- ATP + D-Glucose → ADP + D-Glucose 6-phosphate + H+ in the cytosol. Hexokinase (D-glucose:ATP) (EC 2.7.1.2), encoded by WP_014256133.1 or WP_014256810.1.
- D-Glucose 6-phosphate ⇌ D-Fructose 6-phosphate in the cytosol. Glucose-6-phosphate isomerase (EC 5.3.1.9), encoded by WP_014254588.1.
- ATP + D-Fructose 6-phosphate → ADP + D-Fructose 1,6-bisphosphate + H+ in the cytosol. Phosphofructokinase (EC 2.7.1.11), encoded by WP_014254440.1 or WP_014255400.1 or WP_014256179.1.
- Glycogen + Phosphate → D-Glucose 1-phosphate in the cytosol. Glycogen phosphorylase, encoded by WP_014254427.1 or WP_014256170.1.
- ATP + D-Glucose 1-phosphate + H+ → ADPglucose + Diphosphate in the cytosol. Glucose-1-phosphate adenylyltransferase (EC 2.7.7.27), encoded by WP_014255966.1 or WP_014255967.1.
- ADPglucose → ADP + Glycogen + H+ in the cytosol. Glycogen synthase (ADPGlc) (EC 2.4.1.21), encoded by WP_014253773.1 or WP_014254366.1 or WP_014255422.1.

Genes: WP_014254471.1, WP_014256178.1, WP_014256381.1, WP_014254442.1, WP_014254427.1, WP_014256170.1, WP_014253773.1, WP_014254366.1, WP_014255422.1, WP_014255966.1, WP_014255967.1, WP_014256133.1, WP_014256810.1, WP_014254712.1, WP_014254287.1, WP_014254440.1, WP_014255400.1, WP_014256179.1, WP_014254588.1, WP_014254443.1, WP_014254445.1, WP_014255046.1, WP_014255430.1, WP_014255722.1, WP_014256940.1, WP_014254383.1, WP_014254444.1